gapfilled (petemeng/metagenomics-best-practices): Redox Metabolism
Organism: an organism or community that the file does not name
6 reactions and 7 genes.
The model file names no subsystems; reactions are grouped by the subsystem or pathway that their identifiers have in BiGG, VMH, KEGG or MetaCyc, so a group may be only a fragment of its pathway.

reaction | equation | compartment | EC | gene rule | PMID
CYTBD2 | 2 H+ [cytosol] + Menaquinol 8 [cytosol] + 0.5 O2 [cytosol] → H2O [cytosol] + 2 H+ [extracellular space] + Menaquinone 8 [cytosol] | several | - | SGB_021__k141_50622_5 | -
FETRANS | Iron(II) mycobactin T ⇌ Fe2+ + Mycobactin T | cytosol | - | - | -
Peroxidase (multiple substrates) | Hydrogen peroxide + Methanol → Formaldehyde + 2 H2O | cytosol | 1.11.1.21, 1.11.1.6, 1.11.1.7 | SGB_021__k141_10811_2 | -
Aldehyde dehydrogenase  formaldehyde  NAD | Formaldehyde + H2O + NAD+ → Formate + 2 H+ + NADH | cytosol | 1.2.1.46 | SGB_021__k141_40548_2 or SGB_021__k141_45222_10 or SGB_021__k141_46679_16 | -
CMCBTFL | Carboxymycobactin T (R=8 carbon, final carbon is carboxyl group) [cytosol] + Iron (Fe3+) [extracellular space] → Iron(III) chelated carboxymycobactin T (R=8 carbon, final carbon is carboxyl group) [cytosol] | several | - | SGB_021__k141_15625_4 and SGB_021__k141_30052_16 | -
CMCBTFU | Iron(III) chelated carboxymycobactin T (R=8 carbon, final carbon is carboxyl group) → Carboxymycobactin T (R=8 carbon, final carbon is carboxyl group) + Iron (Fe3+) + H+ | cytosol | - | SGB_021__k141_15625_4 and SGB_021__k141_30052_16 | -